One subsystem of AGORA2 Cutibacterium acnes HL036PA2, a genome-scale metabolic model of Cutibacterium acnes HL036PA2, version 2.01: 18 reactions and 26 genes.

1. D-Arabinonate hydro-lyase
   D-Arabinonate ⇌ 2-Dehydro-3-deoxy-D-xylonate + Water  (cytosol)
   Genes: WP_002539972.1

2. L-arabinose isomerase, EC 5.3.1.4
   L-arabinose ⇌ L-Ribulose  (cytosol)
   Genes: HMPREF9605_RS08575 or HMPREF9605_RS10655 or HMPREF9605_RS07595

3. GDP-L-galactose phosphorylase
   hydrogenphosphate + GDP-L-galactose ⇌ D-galactopyranose 1-phosphate + GDP + proton  (cytosol)
   Genes: WP_002515701.1

4. L-Galactono-1,4-lactone:oxygen 3-oxidoreductase
   L-Galactono-1,4-lactone + O2 ⇌ L-ascorbate + Hydrogen peroxide + proton  (cytosol)
   Genes: WP_002547745.1 or WP_002518713.1

5. D-Galactono-1,4-lactone hydroxyacylhydrolase
   gamma-D-Galactonolactone + Water ⇌ D-Galactonate + proton  (cytosol)
   Genes: WP_002534223.1

6. ATP:D-galacturonate 1-phosphotransferase
   ATP + D-Galacturonate ⇌ ADP + D-Galacturonate 1-phosphate  (cytosol)
   Genes: WP_002515978.1

7. glucuronate isomerase (D-glucuronate), EC 5.3.1.12
   D-glucuronate ⇌ D-Fructuronate  (cytosol)
   Genes: HMPREF9605_RS10805 or WP_002518533.1

8. Mannonate oxidoreductase, EC 1.1.1.57
   D-Mannonate + Nicotinamide adenine dinucleotide ⇌ D-Fructuronate + proton + Nicotinamide adenine dinucleotide - reduced  (cytosol)
   Genes: HMPREF9605_RS10810

9. glucuronate isomerase (D-galacturonate), EC 5.3.1.12
   D-Galacturonate ⇌ D-Tagaturonate  (cytosol)
   Genes: WP_002518533.1 or HMPREF9605_RS10805

10. D-mannonate hydrolyase, EC 4.2.1.8
   D-Mannonate → 2-Dehydro-3-deoxy-D-gluconate + Water  (cytosol)
   Genes: HMPREF9605_RS10815 or WP_002515832.1

11. 2-dehydro-3-deoxygluconokinase, EC 2.7.1.178, 2.7.1.45
   2-Dehydro-3-deoxy-D-gluconate + ATP → 2-Dehydro-3-deoxy-D-gluconate 6-phosphate + ADP + proton  (cytosol)
   Genes: HMPREF9605_RS08925

12. L-ribulose-5-phosphate 3-epimerase, EC 5.1.3.22, 5.-.-.-
   L-Ribulose 5-phosphate ⇌ L-Xylulose 5-phosphate  (cytosol)
   Genes: 765107.3.1658_38.peg

13. L-ribulose-phosphate 4-epimerase, EC 5.1.3.4
   L-Ribulose 5-phosphate ⇌ D-xylulose 5-phosphate(2-)  (cytosol)
   Genes: WP_002515754.1 or HMPREF9605_RS10825 or HMPREF9605_RS01880 or WP_002515488.1

14. UDP galactose:undecaprenyl-phosphate galactose phosphotransferase
   Undecaprenyl phosphate + UDP-D-galactose(2-) ⇌ alpha-D-Galactosyl-diphosphoundecaprenol + UMP  (cytosol)
   Genes: HMPREF9605_RS09030

15. UDP-glucose 4,6-hydro-lyase (UDP-4-dehydro-6-deoxy-D-glucose-forming)
   UDPglucose ⇌ Water + UDP-4-dehydro-6-deoxy-D-glucose  (cytosol)
   Genes: WP_002515832.1 or HMPREF9605_RS10815

16. UDPglucoseNAD+ oxidoreductase, EC 1.1.1.22
   Water + 2 Nicotinamide adenine dinucleotide + UDPglucose ⇌ 3 proton + 2 Nicotinamide adenine dinucleotide - reduced + UDP-D-glucuronate  (cytosol)
   Genes: HMPREF9605_RS00580 or WP_002515177.1

17. UDPglucuronate 4-epimerase
   UDP-D-glucuronate ⇌ UDPgalacturonate  (cytosol)
   Genes: WP_002513611.1

18. xylose isomerase, EC 5.3.1.5
   aldehydo-D-xylose ⇌ D-xylulose  (cytosol)
   Genes: WP_002516362.1 or HMPREF9605_RS07830

Subsystem: Pentose and glucuronate interconversions